One subsystem of phaeogem Ectocarpus sp6 SP, a genome-scale metabolic model of Ectocarpus: 3 reactions and 6 genes.

1. S-Adenosyl-L-homocysteine hydrolase
   S-adenosyl-L-homocysteine + H2O → L-homocysteine + adenosine  (cytosol)
   Genes: (Ecto_sp6_S_contig54_13991_1) or (Ecto_sp6_S_contig28_8378_1)

2. 5-methyltetrahydropteroyltri-L-glutamate:L-homocysteine S-methyltransferase
   5-methyltetrahydropteroyl tri-L-glutamate + L-homocysteine → tetrahydropteroyl tri-L-glutamate + L-methionine  (cytosol)
   Genes: (Ecto_sp6_S_contig64_15281_1) or (Ecto_sp6_S_contig16_4378_1 and Ecto_sp6_S_contig16_4377_1)

3. ATP:L-methione S-adenosyltransferase
   ATP + L-methionine + H2O → S-adenosyl-L-methionine + phosphate + diphosphate  (cytosol)
   Genes: Ecto_sp6_S_contig52_13785_1

Genes: Ecto_sp6_S_contig54_13991_1, Ecto_sp6_S_contig28_8378_1, Ecto_sp6_S_contig64_15281_1, Ecto_sp6_S_contig16_4378_1, Ecto_sp6_S_contig16_4377_1, Ecto_sp6_S_contig52_13785_1

Subsystem: S-adenosyl-L-methionine cycle II